Geraniol degradation in Lactobacillus delbrueckii subsp. lactis CRL581
Subsystem of Lactobacillus delbrueckii subsp. lactis CRL581 (Tjmoutinho/Lactobacillus), a genome-scale metabolic model of Lactobacillus delbrueckii subsp. lactis CRL581. It holds 3 reactions and 1 gene.
The model file names no subsystems; reactions are grouped by the subsystem or pathway that their identifiers have in BiGG, VMH, KEGG or MetaCyc, so a group may be only a fragment of its pathway.

reaction | equation | compartment | EC | gene rule | PMID
rxn07875 | H2O + NAD + Geranial ⇌ NADH + 2 H+ + Geranic acid | cytosol | 1.2.1.-, 1.2.1.86 | 1269760_._3_._peg_._1145 | -
rxn07876 | H2O + NAD + (R)-(+)-Citronellal ⇌ NADH + 2 H+ + Citronellate | cytosol | 1.2.1.- | 1269760_._3_._peg_._1145 | -
rxn07885 | H2O + NAD + (S)-(-)-Citronellal ⇌ NADH + 2 H+ + Citronellate | cytosol | 1.2.1.- | 1269760_._3_._peg_._1145 | -